A KEGG organism pathway
Organism: Lysinibacillus sp. CD3-6 (Prokaryotes > Bacteria > Bacilli > Lysinibacillus) (part 1 of 2)
The steps and any description are KEGG's general ones. This genome's genes are matched to them by orthology.

[Reaction sequence 1]
1) Pyruvate <=> (S)-2-Acetolactate. (S)-2-Acetolactate + CO2 <=> 2 Pyruvate (R00226, EC 2.2.1.6). Catalysed by acetolactate synthase I/II/III large subunit: ilvB (FH508_0014215); acetolactate synthase I/III small subunit: ilvN (FH508_0014210).
2) (S)-2-Acetolactate <=> 3-Hydroxy-3-methyl-2-oxobutanoic acid (R05071, EC 1.1.1.86). Catalysed by ketol-acid reductoisomerase: ilvC (FH508_0014205).
3) 3-Hydroxy-3-methyl-2-oxobutanoic acid <=> (R)-2,3-Dihydroxy-3-methylbutanoate. (R)-2,3-Dihydroxy-3-methylbutanoate + NADP+ <=> 3-Hydroxy-3-methyl-2-oxobutanoic acid + NADPH + H+ (R04440, EC 1.1.1.86). Catalysed by ketol-acid reductoisomerase: ilvC.
- Alternative to steps 2-3: (S)-2-Acetolactate => (R)-2,3-Dihydroxy-3-methylbutanoate. (R)-2,3-Dihydroxy-3-methylbutanoate + NADP+ <=> (S)-2-Acetolactate + NADPH + H+ (R04439, EC 1.1.1.86). Catalysed by ketol-acid reductoisomerase: ilvC.
4) (R)-2,3-Dihydroxy-3-methylbutanoate <=> 3-Methyl-2-oxobutanoic acid. (R)-2,3-Dihydroxy-3-methylbutanoate <=> 3-Methyl-2-oxobutanoic acid + H2O (R04441, EC 4.2.1.9). Catalysed by dihydroxy-acid dehydratase: ilvD (FH508_0014220).
5) 3-Methyl-2-oxobutanoic acid <=> L-Valine. L-Valine + 2-Oxoglutarate <=> 3-Methyl-2-oxobutanoic acid + L-Glutamate (R01214, EC 2.6.1.42). Catalysed by branched-chain amino acid aminotransferase: FH508_0006890.
6) New starting compound: 2-Oxobutanoate <=> (S)-2-Aceto-2-hydroxybutanoate. Pyruvate + 2-Oxobutanoate <=> (S)-2-Aceto-2-hydroxybutanoate + CO2 (R08648, EC 2.2.1.6). Catalysed by acetolactate synthase I/II/III large subunit: ilvB; acetolactate synthase I/III small subunit: ilvN.
7) (S)-2-Aceto-2-hydroxybutanoate <=> (R)-3-Hydroxy-3-methyl-2-oxopentanoate (R05069, EC 1.1.1.86). Catalysed by ketol-acid reductoisomerase: ilvC.
8) (R)-3-Hydroxy-3-methyl-2-oxopentanoate <=> (R)-2,3-Dihydroxy-3-methylpentanoate. (R)-2,3-Dihydroxy-3-methylpentanoate + NADP+ <=> (R)-3-Hydroxy-3-methyl-2-oxopentanoate + NADPH + H+ (R05068, EC 1.1.1.86). Catalysed by ketol-acid reductoisomerase: ilvC.
9) (R)-2,3-Dihydroxy-3-methylpentanoate <=> (S)-3-Methyl-2-oxopentanoic acid. (R)-2,3-Dihydroxy-3-methylpentanoate <=> (S)-3-Methyl-2-oxopentanoic acid + H2O (R05070, EC 4.2.1.9). Catalysed by dihydroxy-acid dehydratase: ilvD.
10) (S)-3-Methyl-2-oxopentanoic acid <=> L-Isoleucine. L-Isoleucine + 2-Oxoglutarate <=> (S)-3-Methyl-2-oxopentanoic acid + L-Glutamate (R02199, EC 2.6.1.42). Catalysed by branched-chain amino acid aminotransferase: FH508_0006890.

[Reaction sequence 2]
1) 5-Phospho-alpha-D-ribose 1-diphosphate <=> 1-(5-Phospho-D-ribosyl)-ATP. 1-(5-Phospho-D-ribosyl)-ATP + Diphosphate <=> ATP + 5-Phospho-alpha-D-ribose 1-diphosphate (R01071, EC 2.4.2.17). Catalysed by ATP phosphoribosyltransferase: hisG (FH508_0019990); ATP phosphoribosyltransferase regulatory subunit: FH508_0019995.
2) 1-(5-Phospho-D-ribosyl)-ATP <=> Phosphoribosyl-AMP. 1-(5-Phospho-D-ribosyl)-ATP + H2O <=> Phosphoribosyl-AMP + Diphosphate (R04035, EC 3.6.1.31). Catalysed by phosphoribosyl-AMP cyclohydrolase / phosphoribosyl-ATP pyrophosphohydrolase: hisIE (FH508_0019965).
3) Phosphoribosyl-AMP <=> 5-(5-Phospho-D-ribosylaminoformimino)-1-(5-phosphoribosyl)-imidazole-4-carboxamide. Phosphoribosyl-AMP + H2O <=> 5-(5-Phospho-D-ribosylaminoformimino)-1-(5-phosphoribosyl)-imidazole-4-carboxamide (R04037, EC 3.5.4.19). Catalysed by phosphoribosyl-AMP cyclohydrolase / phosphoribosyl-ATP pyrophosphohydrolase: hisIE.
4) 5-(5-Phospho-D-ribosylaminoformimino)-1-(5-phosphoribosyl)-imidazole-4-carboxamide <=> N-(5'-Phospho-D-1'-ribulosylformimino)-5-amino-1-(5''-phospho-D-ribosyl)-4-imidazolecarboxamide (R04640, EC 5.3.1.16). Catalysed by phosphoribosylformimino-5-aminoimidazole carboxamide ribotide isomerase: hisA (FH508_0016480).
5) N-(5'-Phospho-D-1'-ribulosylformimino)-5-amino-1-(5''-phospho-D-ribosyl)-4-imidazolecarboxamide <=> D-erythro-1-(Imidazol-4-yl)glycerol 3-phosphate. N-(5'-Phospho-D-1'-ribulosylformimino)-5-amino-1-(5''-phospho-D-ribosyl)-4-imidazolecarboxamide + L-Glutamine <=> D-erythro-1-(Imidazol-4-yl)glycerol 3-phosphate + 1-(5'-Phosphoribosyl)-5-amino-4-imidazolecarboxamide + L-Glutamate (R04558, EC 4.3.2.10). Catalysed by imidazole glycerol-phosphate synthase subunit HisF: hisF (FH508_0019970); imidazole glycerol-phosphate synthase subunit HisH: hisH (FH508_0019975).
6) D-erythro-1-(Imidazol-4-yl)glycerol 3-phosphate <=> 3-(Imidazol-4-yl)-2-oxopropyl phosphate. D-erythro-1-(Imidazol-4-yl)glycerol 3-phosphate <=> 3-(Imidazol-4-yl)-2-oxopropyl phosphate + H2O (R03457, EC 4.2.1.19). Catalysed by imidazoleglycerol-phosphate dehydratase: hisB (FH508_0019980).
7) 3-(Imidazol-4-yl)-2-oxopropyl phosphate <=> L-Histidinol phosphate. L-Histidinol phosphate + 2-Oxoglutarate <=> 3-(Imidazol-4-yl)-2-oxopropyl phosphate + L-Glutamate (R03243, EC 2.6.1.9). Catalysed by histidinol-phosphate aminotransferase: hisC (FH508_0007925).
8) L-Histidinol phosphate <=> L-Histidinol. L-Histidinol phosphate + H2O <=> L-Histidinol + Orthophosphate (R03013, EC 3.1.3.15). Catalysed by histidinol-phosphatase (PHP family): FH508_0005985, hisJ (FH508_0018120).
9) L-Histidinol <=> L-Histidinal. L-Histidinol + NAD+ <=> L-Histidinal + NADH + H+ (R03012, EC 1.1.1.23). Catalysed by histidinol dehydrogenase: hisD (FH508_0019985).
10) L-Histidinal <=> L-Histidine. L-Histidinal + H2O + NAD+ <=> L-Histidine + NADH + H+ (R01163, EC 1.1.1.23). Catalysed by histidinol dehydrogenase: hisD.

[Reaction sequence 3]
1) L-Glutamyl-tRNA(Glu) <=> (S)-4-Amino-5-oxopentanoate. L-Glutamyl-tRNA(Glu) + NADPH + H+ <=> (S)-4-Amino-5-oxopentanoate + tRNA(Glu) + NADP+ (R04109, EC 1.2.1.70). Catalysed by glutamyl-tRNA reductase: hemA (FH508_0016905).
2) (S)-4-Amino-5-oxopentanoate <=> 5-Aminolevulinate. 5-Aminolevulinate <=> (S)-4-Amino-5-oxopentanoate (R02272, EC 5.4.3.8). Catalysed by glutamate-1-semialdehyde 2,1-aminomutase: hemL (FH508_0016880), FH508_0020550.
3) 5-Aminolevulinate <=> Porphobilinogen. 2 5-Aminolevulinate <=> Porphobilinogen + 2 H2O (R00036, EC 4.2.1.24). Catalysed by porphobilinogen synthase: hemB (FH508_0016885).
4) Porphobilinogen <=> Hydroxymethylbilane. 4 Porphobilinogen + H2O <=> Hydroxymethylbilane + 4 Ammonia (R00084, EC 2.5.1.61). Catalysed by hydroxymethylbilane synthase: hemC (FH508_0016895).
5) Hydroxymethylbilane <=> Uroporphyrinogen III. Hydroxymethylbilane <=> Uroporphyrinogen III + H2O (R03165, EC 4.2.1.75). Catalysed by uroporphyrinogen-III synthase: FH508_0016890.
6) Uroporphyrinogen III <=> Precorrin 2. 2 S-Adenosyl-L-methionine + Uroporphyrinogen III <=> 2 S-Adenosyl-L-homocysteine + Precorrin 2 (R03194, EC 2.1.1.107). Catalysed by uroporphyrin-III C-methyltransferase: cobA (FH508_0014435), cobA (FH508_0019075).
7) Precorrin 2 <=> Sirohydrochlorin. Precorrin 2 + NAD+ <=> Sirohydrochlorin + NADH + H+ (R03947, EC 1.3.1.76). Catalysed by precorrin-2 dehydrogenase: FH508_0014440.
8) Sirohydrochlorin <=> Siroheme. Siroheme + 2 H+ <=> Fe2+ + Sirohydrochlorin (R02864, EC 4.99.1.4). Catalysed by sirohydrochlorin ferrochelatase: FH508_0019070.

[Reaction sequence 4]
1) Phosphoenolpyruvate + D-Erythrose 4-phosphate <=> 2-Dehydro-3-deoxy-D-arabino-heptonate 7-phosphate. Phosphoenolpyruvate + D-Erythrose 4-phosphate + H2O <=> 2-Dehydro-3-deoxy-D-arabino-heptonate 7-phosphate + Orthophosphate (R01826, EC 2.5.1.54). Catalysed by 3-deoxy-7-phosphoheptulonate synthase / chorismate mutase: FH508_0018220.
2) 2-Dehydro-3-deoxy-D-arabino-heptonate 7-phosphate <=> 3-Dehydroquinate. 2-Dehydro-3-deoxy-D-arabino-heptonate 7-phosphate <=> 3-Dehydroquinate + Orthophosphate (R03083, EC 4.2.3.4). Catalysed by 3-dehydroquinate synthase: aroB (FH508_0007915).
3) 3-Dehydroquinate <=> 3-Dehydroshikimate. 3-Dehydroquinate <=> 3-Dehydroshikimate + H2O (R03084, EC 4.2.1.10). Catalysed by 3-dehydroquinate dehydratase II: aroQ (FH508_0015015).
4) 3-Dehydroshikimate <=> Shikimate. Shikimate + NADP+ <=> 3-Dehydroshikimate + NADPH + H+ (R02413, EC 1.1.1.25). Catalysed by shikimate dehydrogenase: aroE (FH508_0016370).
5) Shikimate <=> Shikimate 3-phosphate. ATP + Shikimate <=> ADP + Shikimate 3-phosphate (R02412, EC 2.7.1.71). Catalysed by shikimate kinase: FH508_0015475.
6) Shikimate 3-phosphate <=> 5-O-(1-Carboxyvinyl)-3-phosphoshikimate. Phosphoenolpyruvate + Shikimate 3-phosphate <=> Orthophosphate + 5-O-(1-Carboxyvinyl)-3-phosphoshikimate (R03460, EC 2.5.1.19). Catalysed by 3-phosphoshikimate 1-carboxyvinyltransferase: aroA (FH508_0007935).
7) 5-O-(1-Carboxyvinyl)-3-phosphoshikimate <=> Chorismate. 5-O-(1-Carboxyvinyl)-3-phosphoshikimate <=> Chorismate + Orthophosphate (R01714, EC 4.2.3.5). Catalysed by chorismate synthase: aroC (FH508_0007910).

[Reaction sequence 5]
1) Chorismate <=> Anthranilate. Chorismate + Ammonia <=> Anthranilate + Pyruvate + H2O (R00985, EC 4.1.3.27). Catalysed by anthranilate synthase component I: trpE (FH508_0015575); anthranilate synthase component II: FH508_0015570. Alternatively: Chorismate + L-Glutamine <=> Anthranilate + Pyruvate + L-Glutamate (R00986, EC 4.1.3.27). Catalysed by anthranilate synthase component I: trpE; anthranilate synthase component II: FH508_0015570.
2) Anthranilate <=> N-(5-Phospho-D-ribosyl)anthranilate. N-(5-Phospho-D-ribosyl)anthranilate + Diphosphate <=> Anthranilate + 5-Phospho-alpha-D-ribose 1-diphosphate (R01073, EC 2.4.2.18). Catalysed by anthranilate phosphoribosyltransferase: trpD (FH508_0016675).
3) N-(5-Phospho-D-ribosyl)anthranilate <=> 1-(2-Carboxyphenylamino)-1-deoxy-D-ribulose 5-phosphate (R03509, EC 5.3.1.24). Catalysed by phosphoribosylanthranilate isomerase: FH508_0016665.
4) 1-(2-Carboxyphenylamino)-1-deoxy-D-ribulose 5-phosphate <=> Indoleglycerol phosphate. 1-(2-Carboxyphenylamino)-1-deoxy-D-ribulose 5-phosphate <=> Indoleglycerol phosphate + CO2 + H2O (R03508, EC 4.1.1.48). Catalysed by indole-3-glycerol phosphate synthase: trpC (FH508_0016670).
5) Indoleglycerol phosphate <=> L-Tryptophan. L-Serine + Indoleglycerol phosphate <=> L-Tryptophan + D-Glyceraldehyde 3-phosphate + H2O (R02722, EC 4.2.1.20). Catalysed by tryptophan synthase alpha chain: trpA (FH508_0016655); tryptophan synthase beta chain: trpB (FH508_0002305), trpB (FH508_0016660).

[Reaction sequence 6]
1) Acetyl-CoA + Oxaloacetate <=> Citrate. Citrate + CoA <=> Acetyl-CoA + H2O + Oxaloacetate (R00351, EC 2.3.3.5). Catalysed by 2-methylcitrate synthase: citZ (FH508_0017980).
2) Citrate <=> cis-Aconitate. Citrate <=> cis-Aconitate + H2O (R01325, EC 4.2.1.3). Catalysed by aconitate hydratase A / 2-methylisocitrate dehydratase: acnA (FH508_0011175).
3) cis-Aconitate <=> Isocitrate. Isocitrate <=> cis-Aconitate + H2O (R01900, EC 4.2.1.3). Catalysed by aconitate hydratase A / 2-methylisocitrate dehydratase: acnA.
4) Isocitrate <=> Glyoxylate. Isocitrate <=> Succinate + Glyoxylate (R00479, EC 4.1.3.1). Catalysed by isocitrate/methylisocitrate lyase: aceA (FH508_0000635).
5) Acetyl-CoA + Glyoxylate <=> (S)-Malate. (S)-Malate + CoA <=> Acetyl-CoA + H2O + Glyoxylate (R00472, EC 2.3.3.9). Catalysed by malate synthase: aceB (FH508_0000640).
6) (S)-Malate <=> Oxaloacetate. (S)-Malate + NAD+ <=> Oxaloacetate + NADH + H+ (R00342, EC 1.1.1.37). Catalysed by malate dehydrogenase: mdh (FH508_0008900), mdh (FH508_0017970).

[Reaction sequence 7]
1) L-Aspartate <=> 4-Phospho-L-aspartate. ATP + L-Aspartate <=> ADP + 4-Phospho-L-aspartate (R00480, EC 2.7.2.4). Catalysed by aspartate kinase: FH508_0013805, FH508_0017605.
2) 4-Phospho-L-aspartate <=> L-Aspartate 4-semialdehyde. L-Aspartate 4-semialdehyde + Orthophosphate + NADP+ <=> 4-Phospho-L-aspartate + NADPH + H+ (R02291, EC 1.2.1.11). Catalysed by aspartate-semialdehyde dehydrogenase: FH508_0005790.
3) L-Aspartate 4-semialdehyde <=> L-Homoserine. L-Homoserine + NAD+ <=> L-Aspartate 4-semialdehyde + NADH + H+ (R01773, EC 1.1.1.3). Catalysed by homoserine dehydrogenase: FH508_0001770. Alternatively: L-Homoserine + NADP+ <=> L-Aspartate 4-semialdehyde + NADPH + H+ (R01775, EC 1.1.1.3). Catalysed by homoserine dehydrogenase: FH508_0001770.
4) L-Homoserine <=> O-Phospho-L-homoserine. ATP + L-Homoserine <=> ADP + O-Phospho-L-homoserine (R01771, EC 2.7.1.39). Catalysed by homoserine kinase: thrB (FH508_0021930).
5) O-Phospho-L-homoserine <=> L-Threonine. O-Phospho-L-homoserine + H2O <=> L-Threonine + Orthophosphate (R01466, EC 4.2.3.1). Catalysed by threonine synthase: thrC (FH508_0021925).

[Reaction sequence 8]
1) 3-Methyl-2-oxobutanoic acid + Acetyl-CoA <=> alpha-Isopropylmalate. alpha-Isopropylmalate + CoA <=> Acetyl-CoA + 3-Methyl-2-oxobutanoic acid + H2O (R01213, EC 2.3.3.13). Catalysed by 2-isopropylmalate synthase: FH508_0014200, FH508_0022330.
2) alpha-Isopropylmalate <=> (2R,3S)-3-Isopropylmalate. alpha-Isopropylmalate <=> 2-Isopropylmaleate + H2O (R03968, EC 4.2.1.33). Catalysed by 3-isopropylmalate/(R)-2-methylmalate dehydratase large subunit: leuC (FH508_0014190); 3-isopropylmalate/(R)-2-methylmalate dehydratase small subunit: leuD (FH508_0014185). Then: (2R,3S)-3-Isopropylmalate <=> 2-Isopropylmaleate + H2O (R04001, EC 4.2.1.33). Catalysed by 3-isopropylmalate/(R)-2-methylmalate dehydratase large subunit: leuC; 3-isopropylmalate/(R)-2-methylmalate dehydratase small subunit: leuD.
3) (2R,3S)-3-Isopropylmalate => 4-Methyl-2-oxopentanoate. (2R,3S)-3-Isopropylmalate + NAD+ <=> (2S)-2-Isopropyl-3-oxosuccinate + NADH + H+ (R04426, EC 1.1.1.85). Catalysed by 3-isopropylmalate dehydrogenase: leuB (FH508_0014195). Then: 4-Methyl-2-oxopentanoate + CO2 <=> (2S)-2-Isopropyl-3-oxosuccinate (R01652). Non-enzymatic.

[Reaction sequence 9]
1) L-Serine <=> O-Acetyl-L-serine. L-Serine + Acetyl-CoA <=> O-Acetyl-L-serine + CoA (R00586, EC 2.3.1.30). Catalysed by serine O-acetyltransferase: cysE (FH508_0023135).
2) O-Acetyl-L-serine + Hydrogen sulfide <=> L-Cysteine. O-Acetyl-L-serine + Hydrogen sulfide <=> L-Cysteine + Acetate (R00897, EC 2.5.1.47). Catalysed by cysteine synthase: cysK (FH508_0000500).

[Reaction sequence 10 (genes listed for only part of it)]
1) L-Glutamate <=> L-Glutamyl-tRNA(Glu). Reaction R05578. No gene is listed for this step.
2) L-Glutamyl-tRNA(Glu) <=> (S)-4-Amino-5-oxopentanoate. Reaction R04109 (hemA), as in step 1 of reaction sequence 3.
3) (S)-4-Amino-5-oxopentanoate <=> 5-Aminolevulinate. Reaction R02272 (hemL, FH508_0020550), as in step 2 of reaction sequence 3.
4) 5-Aminolevulinate <=> Porphobilinogen. Reaction R00036 (hemB), as in step 3 of reaction sequence 3.
5) Porphobilinogen <=> Hydroxymethylbilane. Reaction R00084 (hemC), as in step 4 of reaction sequence 3.
6) Hydroxymethylbilane <=> Uroporphyrinogen III. Reaction R03165 (FH508_0016890), as in step 5 of reaction sequence 3.
7) Uroporphyrinogen III <=> Coproporphyrinogen III. Uroporphyrinogen III <=> Coproporphyrinogen III + 4 CO2 (R03197, EC 4.1.1.37). Catalysed by uroporphyrinogen decarboxylase: hemE (FH508_0020130).
8) Coproporphyrinogen III <=> Protoporphyrinogen IX. Coproporphyrinogen III + 2 S-Adenosyl-L-methionine <=> Protoporphyrinogen IX + 2 CO2 + 2 L-Methionine + 2 5'-Deoxyadenosine (R06895, EC 1.3.98.3). Catalysed by oxygen-independent coproporphyrinogen III oxidase: hemW (FH508_0016115), FH508_0020265.
9) Protoporphyrinogen IX <=> Protoporphyrin. Protoporphyrinogen IX + 3 Oxygen <=> Protoporphyrin + 3 Hydrogen peroxide (R03222, EC 1.3.3.4). Catalysed by protoporphyrinogen/coproporphyrinogen III oxidase: hemY (FH508_0020120), FH508_0021350.
10) Protoporphyrin <=> Heme. Protoporphyrin + Fe2+ <=> Heme + 2 H+ (R00310, EC 4.98.1.1). Catalysed by protoporphyrin/coproporphyrin ferrochelatase: FH508_0007430, hemH (FH508_0020125).

[Reaction sequence 11 (genes listed for only part of it)]
1) GTP <=> 2,5-Diamino-6-(5-phospho-D-ribosylamino)pyrimidin-4(3H)-one. GTP + 4 H2O <=> Formate + 2,5-Diamino-6-(5-phospho-D-ribosylamino)pyrimidin-4(3H)-one + 2 Orthophosphate (R00425, EC 3.5.4.25). Catalysed by GTP cyclohydrolase II: FH508_0007115.
2) 2,5-Diamino-6-(5-phospho-D-ribosylamino)pyrimidin-4(3H)-one <=> 5-Amino-6-(5'-phosphoribosylamino)uracil. 2,5-Diamino-6-(5-phospho-D-ribosylamino)pyrimidin-4(3H)-one + H2O <=> 5-Amino-6-(5'-phosphoribosylamino)uracil + Ammonia (R03459, EC 3.5.4.26). Catalysed by diaminohydroxyphosphoribosylaminopyrimidine deaminase / 5-amino-6-(5-phosphoribosylamino)uracil reductase: ribD (FH508_0007120).
3) 5-Amino-6-(5'-phosphoribosylamino)uracil <=> 5-Amino-6-(5'-phospho-D-ribitylamino)uracil. 5-Amino-6-(5'-phospho-D-ribitylamino)uracil + NADP+ <=> 5-Amino-6-(5'-phosphoribosylamino)uracil + NADPH + H+ (R03458, EC 1.1.1.193). Catalysed by diaminohydroxyphosphoribosylaminopyrimidine deaminase / 5-amino-6-(5-phosphoribosylamino)uracil reductase: ribD.
4) 5-Amino-6-(5'-phospho-D-ribitylamino)uracil <=> 5-Amino-6-(1-D-ribitylamino)uracil. 5-Amino-6-(5'-phospho-D-ribitylamino)uracil + H2O <=> 5-Amino-6-(1-D-ribitylamino)uracil + Orthophosphate (R07280, EC 3.1.3.104). Catalysed by 5-amino-6-(5-phospho-D-ribitylamino)uracil phosphatase: FH508_0003470.
5) New starting compound: D-Ribulose 5-phosphate <=> L-3,4-Dihydroxybutan-2-one 4-phosphate. Reaction R07281. No gene is listed for this step.
6) 5-Amino-6-(1-D-ribitylamino)uracil + L-3,4-Dihydroxybutan-2-one 4-phosphate <=> 6,7-Dimethyl-8-(D-ribityl)lumazine. 5-Amino-6-(1-D-ribitylamino)uracil + L-3,4-Dihydroxybutan-2-one 4-phosphate <=> 6,7-Dimethyl-8-(D-ribityl)lumazine + 2 H2O + Orthophosphate (R04457, EC 2.5.1.78). Catalysed by 6,7-dimethyl-8-ribityllumazine synthase: ribE (FH508_0008240).
7) 6,7-Dimethyl-8-(D-ribityl)lumazine <=> Riboflavin. 2 6,7-Dimethyl-8-(D-ribityl)lumazine <=> Riboflavin + 5-Amino-6-(1-D-ribitylamino)uracil (R00066, EC 2.5.1.9). Catalysed by riboflavin synthase: ribE (FH508_0008230).
8) Riboflavin <=> FMN. ATP + Riboflavin <=> ADP + FMN (R00549, EC 2.7.1.26). Catalysed by riboflavin kinase / FMN adenylyltransferase: ribF (FH508_0005715).
9) FMN <=> FAD. ATP + FMN <=> Diphosphate + FAD (R00161, EC 2.7.7.2). Catalysed by riboflavin kinase / FMN adenylyltransferase: ribF.

[Reaction sequence 12 (genes listed for only part of it)]
1) Chorismate <=> Isochorismate (R01717, EC 5.4.4.2). Catalysed by menaquinone-specific isochorismate synthase: FH508_0018615.
2) Isochorismate <=> 2-Succinyl-5-enolpyruvyl-6-hydroxy-3-cyclohexene-1-carboxylate. Isochorismate + 2-Oxoglutarate <=> 2-Succinyl-5-enolpyruvyl-6-hydroxy-3-cyclohexene-1-carboxylate + CO2 (R08165, EC 2.2.1.9). Catalysed by 2-succinyl-5-enolpyruvyl-6-hydroxy-3-cyclohexene-1-carboxylate synthase: menD (FH508_0018610).
3) 2-Succinyl-5-enolpyruvyl-6-hydroxy-3-cyclohexene-1-carboxylate <=> (1R,6R)-6-Hydroxy-2-succinylcyclohexa-2,4-diene-1-carboxylate. 2-Succinyl-5-enolpyruvyl-6-hydroxy-3-cyclohexene-1-carboxylate <=> (1R,6R)-6-Hydroxy-2-succinylcyclohexa-2,4-diene-1-carboxylate + Pyruvate (R08166, EC 4.2.99.20). Catalysed by 2-succinyl-6-hydroxy-2,4-cyclohexadiene-1-carboxylate synthase: menH (FH508_0018605).
4) (1R,6R)-6-Hydroxy-2-succinylcyclohexa-2,4-diene-1-carboxylate <=> 2-Succinylbenzoate. 2-Succinylbenzoate + H2O <=> (1R,6R)-6-Hydroxy-2-succinylcyclohexa-2,4-diene-1-carboxylate (R04031, EC 4.2.1.113). Catalysed by o-succinylbenzoate synthase: menC (FH508_0022010).
5) 2-Succinylbenzoate <=> 2-Succinylbenzoyl-CoA. ATP + 2-Succinylbenzoate + CoA <=> AMP + Diphosphate + 2-Succinylbenzoyl-CoA (R04030, EC 6.2.1.26). Catalysed by o-succinylbenzoate---CoA ligase: FH508_0018595.
6) 2-Succinylbenzoyl-CoA <=> 1,4-Dihydroxy-2-naphthoyl-CoA. 2-Succinylbenzoyl-CoA <=> 1,4-Dihydroxy-2-naphthoyl-CoA + H2O (R07263, EC 4.1.3.36). Catalysed by naphthoate synthase: menB (FH508_0018600).
7) 1,4-Dihydroxy-2-naphthoyl-CoA <=> 1,4-Dihydroxy-2-naphthoate. Reaction R07262. No gene is listed for this step.
8) 1,4-Dihydroxy-2-naphthoate + all-trans-Polyprenyl diphosphate <=> Demethylmenaquinol. all-trans-Polyprenyl diphosphate + 1,4-Dihydroxy-2-naphthoate <=> Demethylmenaquinol + Diphosphate + CO2 (R10757, EC 2.5.1.74). Catalysed by 1,4-dihydroxy-2-naphthoate polyprenyltransferase: FH508_0018620.
9) Demethylmenaquinol <=> Menaquinol. Demethylmenaquinol + S-Adenosyl-L-methionine <=> Menaquinol + S-Adenosyl-L-homocysteine (R09736, EC 2.1.1.163). Catalysed by demethylmenaquinone methyltransferase / 2-methoxy-6-polyprenyl-1,4-benzoquinol methylase: FH508_0007870.

[Reaction sequence 13 (genes listed for only part of it)]
1) D-Glyceraldehyde 3-phosphate + Pyruvate <=> 1-Deoxy-D-xylulose 5-phosphate. Pyruvate + D-Glyceraldehyde 3-phosphate <=> 1-Deoxy-D-xylulose 5-phosphate + CO2 (R05636, EC 2.2.1.7). Catalysed by 1-deoxy-D-xylulose-5-phosphate synthase: dxs (FH508_0014780).
2) 1-Deoxy-D-xylulose 5-phosphate <=> 2-C-Methyl-D-erythritol 4-phosphate. 2-C-Methyl-D-erythritol 4-phosphate + NADP+ <=> 1-Deoxy-D-xylulose 5-phosphate + NADPH + H+ (R05688, EC 1.1.1.267). Catalysed by 1-deoxy-D-xylulose-5-phosphate reductoisomerase: dxr (FH508_0005655).
3) 2-C-Methyl-D-erythritol 4-phosphate <=> 4-(Cytidine 5'-diphospho)-2-C-methyl-D-erythritol. 2-C-Methyl-D-erythritol 4-phosphate + CTP <=> 4-(Cytidine 5'-diphospho)-2-C-methyl-D-erythritol + Diphosphate (R05633, EC 2.7.7.60). Catalysed by 2-C-methyl-D-erythritol 4-phosphate cytidylyltransferase: ispD (FH508_0023150).
4) 4-(Cytidine 5'-diphospho)-2-C-methyl-D-erythritol <=> 2-Phospho-4-(cytidine 5'-diphospho)-2-C-methyl-D-erythritol. 4-(Cytidine 5'-diphospho)-2-C-methyl-D-erythritol + ATP <=> 2-Phospho-4-(cytidine 5'-diphospho)-2-C-methyl-D-erythritol + ADP (R05634, EC 2.7.1.148). Catalysed by 4-diphosphocytidyl-2-C-methyl-D-erythritol kinase: ispE (FH508_0000350).
5) 2-Phospho-4-(cytidine 5'-diphospho)-2-C-methyl-D-erythritol <=> 2-C-Methyl-D-erythritol 2,4-cyclodiphosphate. 2-Phospho-4-(cytidine 5'-diphospho)-2-C-methyl-D-erythritol <=> 2-C-Methyl-D-erythritol 2,4-cyclodiphosphate + CMP (R05637, EC 4.6.1.12). Catalysed by 2-C-methyl-D-erythritol 2,4-cyclodiphosphate synthase: ispF (FH508_0023145).
6) 2-C-Methyl-D-erythritol 2,4-cyclodiphosphate <=> 1-Hydroxy-2-methyl-2-butenyl 4-diphosphate. 2-C-Methyl-D-erythritol 2,4-cyclodiphosphate + 2 Reduced ferredoxin <=> 1-Hydroxy-2-methyl-2-butenyl 4-diphosphate + H2O + 2 Oxidized ferredoxin (R08689, EC 1.17.7.1). Catalysed by (E)-4-hydroxy-3-methylbut-2-enyl-diphosphate synthase: ispG (FH508_0015650). Alternatively: 1-Hydroxy-2-methyl-2-butenyl 4-diphosphate + H2O + Oxidized flavodoxin <=> 2-C-Methyl-D-erythritol 2,4-cyclodiphosphate + Reduced flavodoxin (R10859, EC 1.17.7.3). Catalysed by (E)-4-hydroxy-3-methylbut-2-enyl-diphosphate synthase: ispG.
7) 1-Hydroxy-2-methyl-2-butenyl 4-diphosphate <=> Isopentenyl diphosphate. 1-Hydroxy-2-methyl-2-butenyl 4-diphosphate + 2 Reduced ferredoxin + 2 H+ <=> Isopentenyl diphosphate + 2 Oxidized ferredoxin + H2O (R05884, EC 1.17.7.4). Catalysed by 4-hydroxy-3-methylbut-2-en-1-yl diphosphate reductase: FH508_0015870.
8) Isopentenyl diphosphate <=> Dimethylallyl diphosphate. Reaction R01123. No gene is listed for this step.

[Reaction sequence 14 (genes listed for only part of it)]
1) L-Aspartate <=> 4-Phospho-L-aspartate. Reaction R00480 (FH508_0013805, FH508_0017605), as in step 1 of reaction sequence 7.
2) 4-Phospho-L-aspartate <=> L-Aspartate 4-semialdehyde. Reaction R02291 (FH508_0005790), as in step 2 of reaction sequence 7.
3) L-Aspartate 4-semialdehyde <=> (2S,4S)-4-Hydroxy-2,3,4,5-tetrahydrodipicolinate. L-Aspartate 4-semialdehyde + Pyruvate <=> (2S,4S)-4-Hydroxy-2,3,4,5-tetrahydrodipicolinate + H2O (R10147, EC 4.3.3.7). Catalysed by 4-hydroxy-tetrahydrodipicolinate synthase: dapA (FH508_0005795).
4) (2S,4S)-4-Hydroxy-2,3,4,5-tetrahydrodipicolinate <=> 2,3,4,5-Tetrahydrodipicolinate. 2,3,4,5-Tetrahydrodipicolinate + NAD+ + H2O <=> (2S,4S)-4-Hydroxy-2,3,4,5-tetrahydrodipicolinate + NADH + H+ (R04198, EC 1.17.1.8). Catalysed by 4-hydroxy-tetrahydrodipicolinate reductase: dapB (FH508_0007990). Alternatively: 2,3,4,5-Tetrahydrodipicolinate + NADP+ + H2O <=> (2S,4S)-4-Hydroxy-2,3,4,5-tetrahydrodipicolinate + NADPH + H+ (R04199, EC 1.17.1.8). Catalysed by 4-hydroxy-tetrahydrodipicolinate reductase: dapB.
5) 2,3,4,5-Tetrahydrodipicolinate <=> LL-2,6-Diaminoheptanedioate. LL-2,6-Diaminoheptanedioate + 2-Oxoglutarate <=> 2,3,4,5-Tetrahydrodipicolinate + L-Glutamate + H2O (R07613, EC 2.6.1.83). Catalysed by LL-diaminopimelate aminotransferase: FH508_0011885.
6) LL-2,6-Diaminoheptanedioate <=> meso-2,6-Diaminoheptanedioate. Reaction R02735. No gene is listed for this step.
7) meso-2,6-Diaminoheptanedioate <=> L-Lysine. meso-2,6-Diaminoheptanedioate <=> L-Lysine + CO2 (R00451, EC 4.1.1.20). Catalysed by diaminopimelate decarboxylase: lysA (FH508_0006765).

[Reaction sequence 15 (genes listed for only part of it)]
1) Ammonia <=> L-Glutamine. ATP + L-Glutamate + Ammonia <=> ADP + Orthophosphate + L-Glutamine (R00253, EC 6.3.1.2). Catalysed by glutamine synthetase: glnA (FH508_0006065), glnA (FH508_0006865).
2) L-Glutamine <=> Carbamoyl phosphate. 2 ATP + L-Glutamine + HCO3- + H2O <=> 2 ADP + Orthophosphate + L-Glutamate + Carbamoyl phosphate (R00575, EC 6.3.5.5). Catalysed by carbamoyl-phosphate synthase large subunit: carB (FH508_0005055); carbamoyl-phosphate synthase small subunit: FH508_0005050.
3) Carbamoyl phosphate <=> L-Citrulline. Carbamoyl phosphate + L-Ornithine <=> Orthophosphate + L-Citrulline (R01398, EC 2.1.3.3). Catalysed by ornithine carbamoyltransferase: argF (FH508_0017780).
4) L-Citrulline <=> N-(L-Arginino)succinate. ATP + L-Citrulline + L-Aspartate <=> AMP + Diphosphate + N-(L-Arginino)succinate (R01954, EC 6.3.4.5). Catalysed by argininosuccinate synthase: FH508_0014350.
5) N-(L-Arginino)succinate <=> L-Arginine. N-(L-Arginino)succinate <=> Fumarate + L-Arginine (R01086, EC 4.3.2.1). Catalysed by argininosuccinate lyase: argH (FH508_0000715), argH (FH508_0014345).
6) L-Arginine <=> CO2 + Ammonia. Reaction R13308. No gene is listed for this step.

[Reaction sequence 16 (genes listed for only part of it)]
1) L-Valine <=> 3-Methyl-2-oxobutanoic acid. Reaction R01214 (FH508_0006890), as in step 5 of reaction sequence 1.
2) 3-Methyl-2-oxobutanoic acid <=> 2-Dehydropantoate. 5,10-Methylenetetrahydrofolate + 3-Methyl-2-oxobutanoic acid + H2O <=> Tetrahydrofolate + 2-Dehydropantoate (R01226, EC 2.1.2.11). Catalysed by 3-methyl-2-oxobutanoate hydroxymethyltransferase: panB (FH508_0008035).
3) 2-Dehydropantoate <=> (R)-Pantoate. Reaction R02472. No gene is listed for this step.
4) New starting compound: L-Aspartate <=> beta-Alanine. L-Aspartate <=> beta-Alanine + CO2 (R00489, EC 4.1.1.11). Catalysed by aspartate 1-decarboxylase: panD (FH508_0008045).
5) (R)-Pantoate + beta-Alanine <=> Pantothenate. ATP + (R)-Pantoate + beta-Alanine <=> AMP + Diphosphate + Pantothenate (R02473, EC 6.3.2.1). Catalysed by pantoate--beta-alanine ligase: panC (FH508_0008040).

[Reaction sequence 17]
1) Chorismate <=> Prephenate (R01715, EC 5.4.99.5). Catalysed by chorismate mutase: aroH (FH508_0007920); chorismate mutase: FH508_0016765; 3-deoxy-7-phosphoheptulonate synthase / chorismate mutase: FH508_0018220.
2) Prephenate <=> Phenylpyruvate. Prephenate <=> Phenylpyruvate + H2O + CO2 (R01373, EC 4.2.1.51). Catalysed by prephenate dehydratase: pheA (FH508_0016760).
3) Phenylpyruvate <=> L-Phenylalanine. L-Phenylalanine + 2-Oxoglutarate <=> Phenylpyruvate + L-Glutamate (R00694, EC 2.6.1.1, 2.6.1.9). Catalysed by aspartate aminotransferase: FH508_0008405; histidinol-phosphate aminotransferase: hisC.

[Reaction sequence 18]
1) Dimethylallyl diphosphate + Isopentenyl diphosphate <=> Geranyl diphosphate. Dimethylallyl diphosphate + Isopentenyl diphosphate <=> Diphosphate + Geranyl diphosphate (R01658, EC 2.5.1.1). Catalysed by geranylgeranyl diphosphate synthase, type II: FH508_0014785.
2) Geranyl diphosphate + Isopentenyl diphosphate <=> trans,trans-Farnesyl diphosphate. Geranyl diphosphate + Isopentenyl diphosphate <=> Diphosphate + trans,trans-Farnesyl diphosphate (R02003, EC 2.5.1.10). Catalysed by geranylgeranyl diphosphate synthase, type II: FH508_0014785.
3) trans,trans-Farnesyl diphosphate + Isopentenyl diphosphate <=> Geranylgeranyl diphosphate. trans,trans-Farnesyl diphosphate + Isopentenyl diphosphate <=> Diphosphate + Geranylgeranyl diphosphate (R02061, EC 2.5.1.29). Catalysed by geranylgeranyl diphosphate synthase, type II: FH508_0014785.

[Further reactions]
- trans,trans-Farnesyl diphosphate <=> Presqualene diphosphate. 2 trans,trans-Farnesyl diphosphate <=> Diphosphate + Presqualene diphosphate (R00702, EC 2.5.1.21). Catalysed by farnesyl-diphosphate farnesyltransferase: FH508_0009075.
- Presqualene diphosphate <=> Squalene. Presqualene diphosphate + NADPH + H+ <=> Diphosphate + Squalene + NADP+ (R02872, EC 2.5.1.21). Catalysed by farnesyl-diphosphate farnesyltransferase: FH508_0009075.
- 3-Oxo-OPC8-CoA <=> OPC6-CoA. OPC6-CoA + Acetyl-CoA <=> CoA + 3-Oxo-OPC8-CoA (R07891, EC 2.3.1.16). Catalysed by acetyl-CoA acyltransferase: FH508_0007885, FH508_0019335, FH508_0022100.
- 3-Oxo-OPC6-CoA <=> OPC4-CoA. OPC4-CoA + Acetyl-CoA <=> CoA + 3-Oxo-OPC6-CoA (R07895, EC 2.3.1.16). Catalysed by acetyl-CoA acyltransferase: FH508_0007885, FH508_0019335, FH508_0022100.
- 3-Oxo-OPC4-CoA <=> (+)-7-Isojasmonic acid CoA. (+)-7-Isojasmonic acid CoA + Acetyl-CoA <=> CoA + 3-Oxo-OPC4-CoA (R07899, EC 2.3.1.16). Catalysed by acetyl-CoA acyltransferase: FH508_0007885, FH508_0019335, FH508_0022100.
- Acetyl-CoA <=> Acetoacetyl-CoA. 2 Acetyl-CoA <=> CoA + Acetoacetyl-CoA (R00238, EC 2.3.1.16, 2.3.1.9). Catalysed by acetyl-CoA C-acetyltransferase: FH508_0001455, FH508_0002545, FH508_0006695, FH508_0012800; acetyl-CoA acyltransferase: FH508_0007885, FH508_0019335, FH508_0022100.
- 2-Phosphoglycolate <=> Glycolate. 2-Phosphoglycolate + H2O <=> Glycolate + Orthophosphate (R01334, EC 3.1.3.18). Catalysed by phosphoglycolate phosphatase: FH508_0008200.
- Hydrogen peroxide <=> Oxygen. 2 Hydrogen peroxide <=> Oxygen + 2 H2O (R00009, EC 1.11.1.6). Catalysed by catalase: FH508_0001040, FH508_0003825, FH508_0020395, FH508_0023610.
- Glyoxylate + L-Glutamate <=> 2-Oxoglutarate + Glycine. Glycine + 2-Oxoglutarate <=> Glyoxylate + L-Glutamate (R00372, EC 2.6.1.-). Catalysed by 2-aminoadipate transaminase: FH508_0014560.
- Glycine <=> L-Serine. 5,10-Methylenetetrahydrofolate + Glycine + H2O <=> Tetrahydrofolate + L-Serine (R00945, EC 2.1.2.1). Catalysed by glycine hydroxymethyltransferase: FH508_0002715.
- Hydroxypyruvate <=> D-Glycerate. D-Glycerate + NAD+ <=> Hydroxypyruvate + NADH + H+ (R01388, EC 1.1.1.26). Catalysed by glyoxylate reductase: FH508_0001820.
- Glycine <=> Ammonia. Glycine + Tetrahydrofolate + NAD+ <=> 5,10-Methylenetetrahydrofolate + Ammonia + CO2 + NADH + H+ (R01221, EC 1.4.1.27). Catalysed by glycine cleavage system P protein (glycine dehydrogenase) subunit 1: gcvPA (FH508_0003010), gcvPA (FH508_0015465); glycine cleavage system P protein (glycine dehydrogenase) subunit 2: gcvPB (FH508_0003015), gcvPB (FH508_0015460); dihydrolipoyl dehydrogenase: lpdA (FH508_0003835), lpdA (FH508_0004600), lpdA (FH508_0014720); glycine cleavage system T protein (aminomethyltransferase): gcvT (FH508_0015470); glycine cleavage system H protein: gcvH (FH508_0019320).
- 2-Methoxy-6-all-trans-polyprenyl-1,4-benzoquinol <=> 5-Methoxy-2-methyl-3-(all-trans-polyprenyl)benzene-1,4-diol. S-Adenosyl-L-methionine + 2-Methoxy-6-all-trans-polyprenyl-1,4-benzoquinol <=> S-Adenosyl-L-homocysteine + 5-Methoxy-2-methyl-3-(all-trans-polyprenyl)benzene-1,4-diol (R09737, EC 2.1.1.201). Catalysed by demethylmenaquinone methyltransferase / 2-methoxy-6-polyprenyl-1,4-benzoquinol methylase: FH508_0007870.
- Anthraniloyl-CoA <=> 2-Methylquinolin-4-ol. Anthraniloyl-CoA + 2 Malonyl-CoA <=> 2-Methylquinolin-4-ol + 3 CO2 + 3 CoA (R12049, EC 2.3.1.-). Catalysed by acyl carrier protein: acpP (FH508_0005325).
- Indoleglycerol phosphate <=> Indole. Indoleglycerol phosphate <=> Indole + D-Glyceraldehyde 3-phosphate (R02340, EC 4.2.1.20). Catalysed by tryptophan synthase alpha chain: trpA; tryptophan synthase beta chain: trpB.
- L-Methionine <=> S-Adenosyl-L-methionine. Orthophosphate + Diphosphate + S-Adenosyl-L-methionine <=> ATP + L-Methionine + H2O (R00177, EC 2.5.1.6). Catalysed by S-adenosylmethionine synthetase: metK (FH508_0018530).
- Fe-coproporphyrin III <=> Heme. Fe-coproporphyrin III + 2 Hydrogen peroxide <=> Heme + 2 CO2 + 4 H2O (R11522, EC 1.3.98.5). Catalysed by hydrogen peroxide-dependent heme synthase: FH508_0002415.
- L-Arogenate <=> L-Phenylalanine. L-Arogenate <=> L-Phenylalanine + H2O + CO2 (R00691, EC 4.2.1.51). Catalysed by prephenate dehydratase: pheA.
- L-Glutamate + L-Cysteine => gamma-L-Glutamyl-L-cysteine. ATP + L-Glutamate + L-Cysteine <=> ADP + Orthophosphate + gamma-L-Glutamyl-L-cysteine (R00894, EC 6.3.2.2). Catalysed by glutamate---cysteine ligase: gshAB (FH508_0011475).
- trans,trans-Farnesyl diphosphate <=> di-trans,poly-cis-Undecaprenyl diphosphate. trans,trans-Farnesyl diphosphate + 8 Isopentenyl diphosphate <=> di-trans,poly-cis-Undecaprenyl diphosphate + 8 Diphosphate (R06447, EC 2.5.1.31). Catalysed by undecaprenyl diphosphate synthase: FH508_0005645.
- trans,trans-Farnesyl diphosphate <=> all-trans-Heptaprenyl diphosphate. trans,trans-Farnesyl diphosphate + 4 Isopentenyl diphosphate <=> all-trans-Heptaprenyl diphosphate + 4 Diphosphate (R09247, EC 2.5.1.30). Catalysed by heptaprenyl diphosphate synthase component 1: FH508_0007865; heptaprenyl diphosphate synthase component 2: hepT (FH508_0007875).
- Acyl-carrier protein + Malonyl-CoA <=> Malonyl-[acyl-carrier protein]. Malonyl-CoA + Acyl-carrier protein <=> CoA + Malonyl-[acyl-carrier protein] (R01626, EC 2.3.1.39). Catalysed by [acyl-carrier-protein] S-malonyltransferase: fabD (FH508_0005315).
- Acetyl-CoA <=> Malonyl-CoA. ATP + Acetyl-CoA + HCO3- <=> ADP + Orthophosphate + Malonyl-CoA (R00742, EC 6.4.1.2). Catalysed by acetyl-CoA carboxylase, biotin carboxylase subunit: FH508_0002115, accC (FH508_0014960); acetyl-CoA carboxylase carboxyl transferase subunit alpha: FH508_0018005; acetyl-CoA carboxylase carboxyl transferase subunit beta: accD (FH508_0011575), accD (FH508_0018010); acetyl-CoA carboxylase biotin carboxyl carrier protein: FH508_0002120, accB (FH508_0014965).
- Acetaldehyde <=> Acetate. Acetaldehyde + NAD+ + H2O <=> Acetate + NADH + H+ (R00710, EC 1.2.1.3). Catalysed by aldehyde dehydrogenase (NAD+): FH508_0003850, FH508_0009475.

Name of this pathway: Biosynthesis of secondary metabolites - Lysinibacillus sp. CD3-6
KEGG pathway lyc01110
Class: Pathway map
